1950444.0 (lanl/friendlyNets): genome-scale metabolic model of Bacteroidales bacterium UBA2295
File 1950444.0.xml in the GitHub repository lanl/friendlyNets.

The model has 1039 reactions, 1024 metabolites and 595 genes. Metabolites by compartment: cytosol 927, extracellular space 97.
The model file names no subsystems; reactions are grouped by the subsystem or pathway that their identifiers have in BiGG, VMH, KEGG or MetaCyc, so a group may be only a fragment of its pathway.

Subsystems (reactions, genes):
- Reactions with no subsystem: 208, 147
- Transport: 106, 59
- Exchange and demand reactions: 100, 0
- Purine metabolism: 54, 32
- Pyrimidine metabolism: 45, 20
- Lipopolysaccharide biosynthesis: 20, 13
- Glycine, serine and threonine metabolism: 19, 29
- Valine, leucine and isoleucine degradation: 18, 11
- Arginine and proline metabolism: 18, 11
- Fatty acid biosynthesis: 17, 10
- Phenylalanine, tyrosine and tryptophan biosynthesis: 17, 13
- Terpenoid backbone biosynthesis: 16, 7
- Fatty acid elongation: 15, 2
- Alanine, aspartate and glutamate metabolism: 15, 34
- Porphyrin and chlorophyll metabolism: 15, 2
- Glycolysis / Gluconeogenesis: 14, 26
- Folate biosynthesis: 13, 11
- Pentose and glucuronate interconversions: 13, 12
- Histidine metabolism: 12, 12
- Ubiquinone and other terpenoid-quinone biosynthesis: 12, 7
- Cysteine and methionine metabolism: 11, 12
- Lysine biosynthesis: 11, 11
- Valine, leucine and isoleucine biosynthesis: 11, 18
- Nicotinate and nicotinamide metabolism: 11, 9
- Starch and sucrose metabolism: 10, 16
- Fatty Acid Degradation: 10, 3
- Pentose phosphate pathway: 10, 15
- Riboflavin metabolism: 9, 5
- One carbon pool by folate: 9, 9
- Vitamin B6 metabolism: 9, 6
- Amino sugar and nucleotide sugar metabolism: 9, 6
- Pantothenate and CoA biosynthesis: 8, 6
- Citrate cycle (TCA cycle): 8, 9
- Fructose and mannose metabolism: 8, 8
- Propanoate metabolism: 7, 15
- Galactose metabolism: 7, 8
- Pyruvate metabolism: 7, 9
- Glyoxylate and dicarboxylate metabolism: 6, 6
- Peptidoglycan biosynthesis: 6, 7
- Streptomycin biosynthesis: 5, 10
- Thiamine metabolism: 5, 5
- superpathway of chorismate metabolism: 4, 2
- Methane metabolism: 4, 5
- Butanoate metabolism: 4, 7
- Lysine degradation: 4, 4
- cyanophycin metabolism: 4, 2
- Carotenoid biosynthesis: 3, 1
- Phenylalanine metabolism: 3, 8
- Glycerophospholipid metabolism: 3, 2
- Sulfur metabolism: 3, 2
- Carbon fixation in photosynthetic organisms: 3, 5
- Glutathione metabolism: 3, 5
- Glycerolipid metabolism: 3, 6
- biotin biosynthesis I: 3, 3
- ubiquinol-8 biosynthesis (eukaryotic): 3, 0
- glycine biosynthesis II: 3, 0
- mevalonate pathway III (archaea): 3, 0
- glycerol-3-phosphate to cytochrome bo oxidase electron transfer: 2, 1
- Taurine and hypotaurine metabolism: 2, 3
- 2-deoxy-D-glucose 6-phosphate degradation: 2, 2
- Lipid A-core biosynthesis (E. coli K-12): 2, 1
- D-Alanine metabolism: 2, 4
- aerobic respiration I (cytochrome c): 2, 4
- Synthesis and degradation of ketone bodies: 2, 2
- long-chain fatty acid activation: 2, 3
- Biotin metabolism: 2, 0
- L-histidine degradation II: 2, 0
- L-methionine biosynthesis I: 2, 0
- Biosynthesis of siderophore group nonribosomal peptides: 1, 2
- superpathway of (Kdo)2-lipid A biosynthesis: 1, 3
- D-arabinose degradation II: 1, 1
- Cyanoamino acid metabolism: 1, 1
- L-lysine biosynthesis I: 1, 1
- glycerol degradation I: 1, 1
- L-idonate degradation: 1, 1
- superoxide radicals degradation: 1, 1
- choline-O-sulfate degradation: 1, 3
- ATP biosynthesis: 1, 13
- Tyrosine metabolism: 1, 1
- superpathway of methylglyoxal degradation: 1, 1
- fructoselysine and psicoselysine degradation: 1, 1
- Selenocompound metabolism: 1, 1
- pyruvate to cytochrome bo oxidase electron transfer: 1, 1
- Caprolactam degradation: 1, 1
- trehalose biosynthesis I: 1, 1
- D-Glutamine and D-glutamate metabolism: 1, 1
- beta-Alanine metabolism: 1, 1
- Aminobenzoate degradation: 1, 2
- superpathway of histidine, purine, and pyrimidine biosynthesis: 1, 1
- muropeptide degradation: 1, 1
- sedoheptulose bisphosphate bypass: 1, 3
- enterobacterial common antigen biosynthesis: 1, 1
- methanogenesis from trimethylamine: 1, 1
- thiamine diphosphate biosynthesis I (E. coli): 1, 2
- thiazole biosynthesis II (aerobic bacteria): 1, 1
- pyruvate fermentation to acetate and lactate I: 1, 1
- methylerythritol phosphate pathway I: 1, 1
- UDP-N-acetyl-beta-L-fucosamine biosynthesis: 1, 1
- lipoate biosynthesis and incorporation III (Bacillus): 1, 1
- glycogen degradation I: 1, 3
- Nitrogen metabolism: 1, 0
- Tryptophan metabolism: 1, 0
- L-lysine degradation VII: 1, 0
- rubber biosynthesis: 1, 0
- pyridoxal 5'-phosphate biosynthesis II: 1, 0
- L-histidine degradation V: 1, 0
- mixed acid fermentation: 1, 0
- L-cysteine degradation II: 1, 0

Biomass reaction biomass: 0.00280616 Heme + 0.00280616 Siroheme + 0.00280616 Spermidine + 0.0311453 phosphatidylethanolamine dioctadecanoyl + 0.0311453 Phosphatidylglycerol dioctadecanoyl + 0.00280616 Mn2+ + 0.00280616 Co2+ + 0.00280616 Cu2+ + 0.0250106 core oligosaccharide lipid A + 0.00280616 Ca2+ + 0.0311453 Stearoylcardiolipin (B. subtilis) + 0.00280616 Calomide + 0.00280616 Tetrahydrofolate + 0.00280616 Ubiquinone-8 + 0.00280616 Fe2+ + 0.0250106 Peptidoglycan polymer (n subunits) + 0.00280616 Menaquinone 8 + 0.00280616 Riboflavin + 0.00280616 NAD + 40.1102 ATP + 0.219088 L-Glutamate + 0.0908319 UTP + 0.00280616 FMN + 0.00280616 CoA + 0.00280616 Sulfate + 0.427934 L-Alanine + DNA replication + 0.00280616 Zn2+ + 0.211073 L-Threonine + 0.00280616 10-Formyltetrahydrofolate + 0.00280616 Pyridoxal phosphate + 0.00280616 BIOT + 0.00280616 ACP + 0.246697 L-Arginine + 0.00280616 S-Adenosyl-L-methionine + 0.0157642 TTP + Protein biosynthesis + 0.135407 GTP + 0.375389 L-Leucine + 0.00280616 GSH + 0.200831 L-Aspartate + 0.184355 L-Proline + 0.0841036 CTP + 0.00280616 2-Demethylmenaquinone 8 + 0.241799 L-Isoleucine + 0.219088 L-Glutamine + 0.00280616 NADP + 0.00280616 5-Methyltetrahydrofolate + 0.50987 Glycine + 0.154519 L-Phenylalanine + RNA transcription + 0.00280616 Putrescine + 0.0162769 dCTP + 0.200831 L-Asparagine + 0.127801 L-Methionine + 0.00280616 UDP-N-acetylglucosamine + 0.0157642 dATP + 0.00280616 Cl- + 0.352233 L-Valine + 0.0250106 Bactoprenyl diphosphate + 0.120677 L-Tyrosine + 0.0472019 L-Tryptophan + 0.0162769 dGTP + 0.00280616 fe3 + 0.0761465 L-Cysteine + 0.00280616 TPP + 0.0792636 L-Histidine + 35.5403 H2O + 0.00280616 FAD + 0.179456 L-Serine + 0.00280616 K+ + 0.285438 L-Lysine + 0.00280616 Mg => Biomass + 0.00280616 Dimethylbenzimidazole + 0.00280616 apo-ACP + 40 ADP + 40 H+ + 0.4846 PPi + 39.9972 Phosphate + 0.0250106 Peptidoglycan polymer (n-1 subunits) + 0.00280616 Cobinamide